One subsystem of AGORA2 Escherichia coli 95 0941, a genome-scale metabolic model of Escherichia coli 95 0941, version 2.01: 44 reactions and 65 genes.

1. 1-Pyrroline-4-hydroxy-2-carboxylate aminohydrolase (decyclizing), EC 3.5.4.22
   1-Pyrroline-4-hydroxy-2-carboxylate + H2O + H+ <=> 2,5-Dioxopentanoate + Ammonium  (cytosol)
   Genes: EC950941_RS0108455
   MetaNetX MNXR93752

2. 5-deoxyadenosine nuclosidase
   5-Deoxyadenosine + H2O => 5-deoxyribose + Adenine  (cytosol)

3. Trans-aconitate methyltransferase, EC 2.1.1.144
   trans-Aconitate + S-Adenosyl-L-methionine => E-3-carboxy-2-pentenedioate 6-methyl ester + S-Adenosyl-L-homocysteine  (cytosol)
   Genes: EC950941_RS0113885 or WP_001286558.1
   MetaNetX MNXR441

4. S-Adenosyl-L-methionine:[myelin-basic-protein]-arginine N-omega methyltransferase
   S-Adenosyl-L-methionine + [Myeline basic protein] L-arginine <=> S-Adenosyl-L-homocysteine + H+ + [Myeline basic protein] N(omega)-methyl-L-arginine  (cytosol)
   Genes: WP_000096011.1

5. acetylornithine transaminase, EC 2.6.1.11
   N(2)-acetyl-L-ornithine + 2-Oxoglutarate <=> 2-acetamido-5-oxopentanoate + L-glutamate  (cytosol)
   Genes: 869674.3.732_7.peg
   MetaNetX MNXR30610

6. glutamate 5-kinase, EC 2.7.2.11
   ATP + L-glutamate => ADP + L-Glutamate 5-phosphate  (cytosol)
   Genes: 869674.3.1489.peg
   MetaNetX MNXR32778

7. Glutamate-5-semialdehyde dehydrogenase, reversible, EC 1.2.1.41
   L-Glutamate 5-phosphate + H+ + NADPH <=> L-Glutamate 5-semialdehyde + NADP+ + phosphate  (cytosol)
   Genes: 869674.3.1490.peg
   MetaNetX MNXR2454

8. ornithine transacetylase, EC 2.3.1.35
   N(2)-acetyl-L-ornithine + L-glutamate <=> N-acetyl-L-glutamate(2-) + Ornithine  (cytosol)
   Genes: 869674.3.731.peg
   MetaNetX MNXR32051

9. acetylglutamate kinase, EC 2.7.2.8
   N-acetyl-L-glutamate(2-) + ATP => N-acetyl-L-gamma-glutamyl phosphate(3-) + ADP  (cytosol)
   Genes: (WP_001295507.1 or EC950941_RS0103830) or (WP_001295507.1 or EC950941_RS0103830)
   MetaNetX MNXR382

10. L-Arginine:glycine amidinotransferase
   4-Aminobutanoate + L-arginine <=> 4-Guanidinobutanoate + Ornithine  (cytosol)
   Genes: WP_000130182.1 or EC950941_RS0118695 or EC950941_RS0110460 or EC950941_RS0106145 or EC950941_RS0103770

11. 4-Guanidinobutanoate amidinohydrolase
   4-Guanidinobutanoate + H2O <=> 4-Aminobutanoate + Urea  (cytosol)
   Genes: EC950941_RS0108095 or WP_001299008.1

12. Adenosylmethionine Decarboxylase, EC 4.1.1.50
   S-Adenosyl-L-methionine + H+ => S-Adenosylmethioninamine + CO2  (cytosol)
   Genes: EC950941_RS0106675
   Rhea 15984; KEGG R00178; MetaNetX MNXR95455

13. allophanate hydrolase, EC 3.5.1.54
   Allophanate + H2O + 3 H+ => 2 CO2 + 2 Ammonium  (cytosol)
   Genes: EC950941_RS0109855 and EC950941_RS0109850
   MetaNetX MNXR81667

14. amidase, EC 3.5.1.4
   4-Guanidinobutanamide + H2O => 4-Guanidinobutanoate + Ammonium  (cytosol)
   Genes: EC950941_RS0107345
   MetaNetX MNXR81677

15. amidase, EC 3.5.1.4
   H2O + 2-Phenylacetamide => Ammonium + phenylacetate  (cytosol)
   Genes: EC950941_RS0107345
   MetaNetX MNXR81678

16. amidase, EC 3.5.1.4
   Acetamide + H2O => Acetate + Ammonium  (cytosol)
   Genes: EC950941_RS0107345
   MetaNetX MNXR81680

17. amidase, EC 3.5.1.4
   Acrylamide + H2O => acrylate + Ammonium  (cytosol)
   Genes: EC950941_RS0107345
   MetaNetX MNXR81681

18. arginine decarboxylase, EC 4.1.1.19
   L-arginine + H+ => agmatinium(2+) + CO2  (cytosol)
   Genes: EC950941_RS0104660 or EC950941_RS0121170 or (WP_000978647.1 or WP_001295380.1)
   MetaNetX MNXR778

19. agmatinase, EC 3.5.3.11
   agmatinium(2+) + H2O => Putrescine + Urea  (cytosol)
   Genes: EC950941_RS0121160 or WP_000105566.1
   MetaNetX MNXR558

20. Spermidine:putrescine 4-aminobutyltransferase
   Putrescine + Spermidine <=> trimethylenediaminium + Homospermidine  (cytosol)
   Genes: WP_001295694.1 or EC950941_RS0103730

21. Putrescine:putrescine 4-aminobutyltransferase (ammonia-forming)
   2 Putrescine <=> Homospermidine + Ammonium  (cytosol)
   Genes: WP_001295694.1 or EC950941_RS0103730

22. Putrescine Transaminase, EC 2.6.1.29
   2-Oxoglutarate + Putrescine => 4-Aminobutanal + L-glutamate  (cytosol)
   Genes: EC950941_RS0121930 or WP_001297164.1
   MetaNetX MNXR32288

23. Arginine racemase
   L-arginine <=> D-arginine  (cytosol)
   Genes: EC950941_RS0118185 or EC950941_RS0103215

24. Arginine succinyltransferase, EC 2.3.1.109
   L-arginine + Succinyl-CoA => CoA + H+ + N2-Succinyl-L-arginine  (cytosol)
   Genes: WP_000989414.1 or EC950941_RS0115210
   MetaNetX MNXR879

25. Succinylarginine dihydrolase, EC 2.6.1.69
   2 H2O + 2 H+ + N2-Succinyl-L-arginine => CO2 + 2 Ammonium + N2-Succinyl-L-ornithine  (cytosol)
   Genes: WP_000995007.1 or EC950941_RS0115200
   MetaNetX MNXR84149

26. Succinylornithine transaminase, EC 2.6.1.81
   2-Oxoglutarate + N2-Succinyl-L-ornithine => L-glutamate + N2-Succinyl-L-glutamate 5-semialdehyde  (cytosol)
   Genes: EC950941_RS0115215
   MetaNetX MNXR32423

27. Succinylglutamic semialdehyde dehydrogenase, EC 1.2.1.71
   H2O + NAD+ + N2-Succinyl-L-glutamate 5-semialdehyde => 2 H+ + NADH + N2-Succinyl-L-glutamate  (cytosol)
   Genes: EC950941_RS0115205
   MetaNetX MNXR4831

28. Succinylglutamate desuccinylase, EC 3.5.1.96
   H2O + N2-Succinyl-L-glutamate => L-glutamate + Succinate  (cytosol)
   Genes: (WP_000368492.1 or EC950941_RS0115195) or (WP_000368492.1 or EC950941_RS0115195)
   MetaNetX MNXR32394

29. Carbamate kinase
   ATP + CO2 + Ammonium => ADP + Carbamoyl phosphate + 2 H+  (cytosol)
   Genes: WP_000855400.1 or WP_000661649.1 or EC950941_RS0108975 or EC950941_RS0108005

30. N-acetylornithine carbamoyltransferase, EC 2.1.3.9
   N(2)-acetyl-L-ornithine + Carbamoyl phosphate => N-Acetyl-L-citrulline + phosphate  (cytosol)
   Genes: EC950941_RS0118700 or WP_000098614.1 or EC950941_RS0121150 or WP_000087257.1
   MetaNetX MNXR8742

31. Creatinine iminohydrolase
   creatinine + H2O + H+ <=> N-Methylhydantoin + Ammonium  (cytosol)
   Genes: WP_001176295.1 or EC950941_RS0112810

32. L-Erythro-4-Hydroxyglutamate:2-Oxoglutarate Aminotransferase, EC 2.6.1.1
   2-Oxoglutarate + erythro-4-hydroxy-L-glutamate(1-) => 4-hydroxy-2-oxoglutarate(2-) + L-glutamate  (cytosol)
   Genes: EC950941_RS0111185 or WP_000462687.1
   MetaNetX MNXR33771

33. 2-dehydro-3-deoxy-phosphogluconate aldolase, EC 4.1.2.14
   4-hydroxy-2-oxoglutarate(2-) <=> glyoxylate + Pyruvate  (cytosol)
   Genes: (EC950941_RS0115715 and EC950941_RS0115715) or EC950941_RS0115715
   MetaNetX MNXR1487

34. gamma-glutamyl-gamma aminobutyric acid dehydrogenase, EC 1.2.1.-
   gamma-glutamyl-gamma-butyraldehyde + H2O + NADP+ <=> gamma-glutamyl-gamma aminobutyric acid + 2 H+ + NADPH  (cytosol)
   Genes: EC950941_RS0112935 or (EC950941_RS0100955 or WP_000799956.1 or WP_001289165.1)
   MetaNetX MNXR2598

35. Gamma-glutamyl-gamma aminobutyric acid dehydrogenase, NAD, EC 1.2.1.-
   gamma-glutamyl-gamma-butyraldehyde + H2O + NAD+ <=> gamma-glutamyl-gamma aminobutyric acid + 2 H+ + NADH  (cytosol)
   Genes: EC950941_RS0112935 or (WP_001289165.1 or EC950941_RS0100955 or WP_000799956.1)
   MetaNetX MNXR85589

36. methylthioadenosine nucleosidase, EC 3.2.2.16
   5-Methylthioadenosine + H2O => 5-Methylthio-D-ribose + Adenine  (cytosol)
   Genes: EC950941_RS0106890 and EC950941_RS0106890
   MetaNetX MNXR3638

37. L-ProlineNADP+ 5-oxidoreductase, EC 1.5.1.2
   NADP+ + L-proline <=> 1-Pyrroline-5-carboxylate + 2 H+ + NADPH  (cytosol)
   Genes: EC950941_RS0108320 or WP_001295331.1
   MetaNetX MNXR7299

38. L-ProlineNAD+ 5-Oxidoreductase, EC 1.5.1.2, 1.5.99.8
   NAD+ + L-proline => 1-Pyrroline-5-carboxylate + 2 H+ + NADH  (cytosol)
   Genes: EC950941_RS0108320 or WP_001295331.1
   Rhea 14108; KEGG R01248; MetaNetX MNXR102303

39. Proline Dehydrogenase, EC 1.5.-.-, 1.5.99.8
   FAD + L-proline => 1-Pyrroline-5-carboxylate + FADH2 + H+  (cytosol)
   Genes: EC950941_RS0111615
   KEGG R10507; MetaNetX MNXR103187

40. Proline dehydrogenase (trans-4-Hydroxy-L-proline), EC 1.5.99.8
   trans-4-hydroxy-L-proline + FAD <=> L-1-Pyrroline-3-hydroxy-5-carboxylate + FADH2 + H+  (cytosol)
   Genes: EC950941_RS0111615
   MetaNetX MNXR85051

41. Glutathionylspermidine amidase, EC 3.5.1.78
   Glutathionylspermidine + H2O => Reduced glutathione + Spermidine  (cytosol)
   Genes: EC950941_RS0121495
   MetaNetX MNXR2822

42. Glutathionylspermidine synthetase, EC 6.3.1.8
   ATP + Reduced glutathione + Spermidine => ADP + Glutathionylspermidine + H+ + phosphate  (cytosol)
   Genes: EC950941_RS0121495
   MetaNetX MNXR2823

43. Spermidine acetyltransferase, EC 2.3.1.57
   Acetyl-CoA + Spermidine => N(1)-acetylspermidinium(2+) + CoA + H+  (cytosol)
   Genes: WP_001138584.1 or EC950941_RS0114365
   MetaNetX MNXR104491

44. Spermidine acetyltransferase (N8), EC 2.3.1.57, 2.6.1.29
   Acetyl-CoA + Spermidine => CoA + H+ + N(8)-acetylspermidinium(2+)  (cytosol)
   Genes: EC950941_RS0114365 or WP_001138584.1
   MetaNetX MNXR104492

Subsystem: Arginine and proline metabolism